De Novo Triacylglycerol Biosynthesis TG(i-20:0/a-13:0/20:0) (SMP0147723, PW149392)

Organism: Mus musculus
Category: Metabolite Pathway / Metabolic
Propagated by homology from PW041127

Description:
A triglyceride (TG, triacylglycerol, TAG, or triacylglyceride) is an ester derived from glycerol and three fatty acids. Triglycerides are the main constituents of body fat in humans and other animals, as well as vegetable fat. They are also present in the blood to enable the bidirectional transference of adipose fat and blood glucose from the liver, and are a major component of human skin oils. (Wikipedia) De novo biosynthesis of triglycerides is also known as the phosphatidic acid pathway, and it is mainly associated with the liver and adipose tissue. All membrane-localized enzymes are coloured dark green in the image. First, dihydroxyacetone phosphate (or glycerone phosphate) from glycolysis is used by the cytosolic enzyme glycerol-3-phosphate dehydrogenase [NAD(+)] to synthesize sn-glycerol 3-phosphate. Second, the mitochondrial outer membrane enzyme glycerol-3-phosphate acyltransferase esterifies an acyl-group to the sn-1 position of sn-glycerol 3-phosphate to form 1-acyl-sn-glycerol 3-phosphate (lysophosphatidic acid or LPA). The next three steps are localized to the endoplasmic reticulum membrane. The enzyme 1-acyl-sn-glycerol-3-phosphate acyltransferase converts LPA into phosphatidic acid (1,2-diacyl-sn-glycerol 3-phosphate) by esterifying an acyl-group to the sn-2 position of the glycerol backbone. Next, magnesium-dependent phosphatidate phosphatase catalyzes the conversion of phosphatidic acid into diacylglycerol. Last, the enzyme diacylglycerol O-acyltransferase synthesizes triacylglycerol from diacylglycerol and a fatty acyl-CoA.

Reactions among these elements:
1. Dihydroxyacetone phosphate + NADH => Glycerol 3-phosphate + NAD; enzyme: Glycerol-3-phosphate dehydrogenase [NAD(+)], cytoplasmic (Gpd1)
2. Isoeicosanoyl-CoA + Glycerol 3-phosphate => Coenzyme A + LysoPA(i-20:0/0:0); enzyme: Glycerol-3-phosphate acyltransferase (Gpam)
3. LysoPA(i-20:0/0:0) + Anteisotridecanoyl-CoA => Coenzyme A + PA(i-20:0/a-13:0); enzyme: 1-Acyl-sn-glycerol-3-phosphate acyltransferase (Agpat2)
4. PA(i-20:0/a-13:0) + Water => DG(i-20:0/a-13:0/0:0) + Phosphate; enzyme: Phosphatidate phosphatase (Lpin1)
5. DG(i-20:0/a-13:0/0:0) + Eicosanoyl-CoA => TG(i-20:0/a-13:0/20:0) + Coenzyme A; enzyme: Diacylglycerol O-acyltransferase

Proteins:
Glycerol-3-phosphate dehydrogenase [NAD(+)], cytoplasmic (Gpd1, P13707)

Metabolites:
Anteisotridecanoyl-CoA; Coenzyme A; DG(i-20:0/a-13:0/0:0); Dihydroxyacetone phosphate; Eicosanoyl-CoA; Glycerol 3-phosphate; Hydrogen Ion; Isoeicosanoyl-CoA; LysoPA(i-20:0/0:0); NAD; NADH; PA(i-20:0/a-13:0); Phosphate; TG(i-20:0/a-13:0/20:0); Water

References:
PMID 3027100, PMID 3755721, PMID 3015943, PMID 1721057, PMID 16682971, PMID 16141072, PMID 9299423, PMID 14656967, PMID 15367102, PMID 11792863, PMID 11138012, PMID 9789033